One subsystem of filtered-Reactions.tbl (DriesClose/Validation-PaRMMoSaHN), a genome-scale metabolic model of an organism or community that the file does not name: 8 reactions and 5 genes.

1. ATP:FMN adenylyltransferase, EC 2.7.7.2
   ATP + FMN ⇌ PPi + FAD  (cytosol)
   Genes: MAHDIM_06435

2. 2,5-Diamino-6-hydroxy-4-(5-phosphoribosylamino)-pyrimidine 2-aminohydrolase, EC 3.5.4.26
   H2O + H+ + 2,5-Diamino-6-(5'-phosphoribosylamino)-4-pyrimidineone → NH3 + 5-Amino-6--5-phosphoribosylaminouracil  (cytosol)
   Genes: MAHDIM_06020

3. D-ribulose 5-phosphate formate-lyase (L-3,4-dihydroxybutan-2-one 4-phosphate-forming), EC 4.1.99.12
   D-Ribulose5-phosphate → H+ + Formate + 3-4-dihydroxy-2-butanone4-phosphate  (cytosol)
   Genes: MAHDIM_06030

4. 5-amino-6-(D-ribitylamino)uracil butanedionetransferase, EC 2.5.1.78
   4--1-D-Ribitylamino-5-aminouracil + 3-4-dihydroxy-2-butanone4-phosphate ⇌ 2 H2O + Phosphate + H+ + 6-7-Dimethyl-8--1-D-ribityllumazine  (cytosol)
   Genes: MAHDIM_06035

5. 6,7-Dimethyl-8-(1-D-ribityl)lumazine:6,7-dimethyl-8-(1-D-ribityl)lumazine 2,3-butanediyltransferase, EC 2.5.1.9
   H+ + 2 6-7-Dimethyl-8--1-D-ribityllumazine → Riboflavin + 4--1-D-Ribitylamino-5-aminouracil  (cytosol)
   Genes: MAHDIM_06025

6. 2,5-diamino-6-(5-phospho-D-ribitylamino)pyrimidin-4(3H)-one:NAD+ 1'-oxidoreductase, EC 1.1.1.302
   H+ + NADH + 2,5-Diamino-6-(5'-phosphoribosylamino)-4-pyrimidineone ⇌ NAD + 2,5-diamino-6-ribitylamino-4(3H)-pyrimidinone 5'-phosphate  (cytosol)

7. 2,5-diamino-6-(5-phospho-D-ribitylamino)pyrimidin-4(3H)-one:NADP+ 1'-oxidoreductase, EC 1.1.1.302
   H+ + NADPH + 2,5-Diamino-6-(5'-phosphoribosylamino)-4-pyrimidineone ⇌ NADP + 2,5-diamino-6-ribitylamino-4(3H)-pyrimidinone 5'-phosphate  (cytosol)

8. 2,5-diamino-6-ribitylamino-4(3H)-pyrimidinone 5'-phosphate deaminase, EC 3.5.4.26
   H2O + H+ + 2,5-diamino-6-ribitylamino-4(3H)-pyrimidinone 5'-phosphate → NH3 + 5-Amino-6--5-phosphoribitylaminouracil  (cytosol)
   Genes: MAHDIM_06020

Genes: MAHDIM_06025, MAHDIM_06435, MAHDIM_06020, MAHDIM_06035, MAHDIM_06030

Subsystem: flavin biosynthesis II (archaea)